One subsystem of Model_iCZ946 (Fabian11lrg/CobraPy-Model-Photosynthesis), a genome-scale metabolic model of an organism or community that the file does not name: 113 reactions and 34 genes.

1. 1-Aminocyclopropane-1-carboxylate transport, mitochondria
   1-Aminocyclopropane-1-carboxylate [cytoplasm] <=> 1-Aminocyclopropane-1-carboxylate [mitochondrion]

2. 2,3-Dihydroxy-3-methylbutanoate transport, mitochondria
   (R)-2,3-Dihydroxy-3-methylbutanoate [cytoplasm] <=> (R)-2,3-Dihydroxy-3-methylbutanoate [mitochondrion]

3. 2-Dehydropantoate transport, mitochondria
   2-Dehydropantoate [cytoplasm] <=> 2-Dehydropantoate [mitochondrion]

4. glycerate transport, mitochondria
   D-Glycerate 2-phosphate [cytoplasm] <=> D-Glycerate 2-phosphate [mitochondrion]

5. 3-(4-hydroxyphenyl)pyruvate mitochondrial transport via proton symport
   3-(4-Hydroxyphenyl)pyruvate [cytoplasm] + H+ [cytoplasm] <=> 3-(4-Hydroxyphenyl)pyruvate [mitochondrion] + H+ [mitochondrion]

6. 3-Methyl-2-oxopentanoate transport, diffusion, mitochondria
   (S)-3-Methyl-2-oxopentanoate [cytoplasm] <=> (S)-3-Methyl-2-oxopentanoate [mitochondrion]

7. 4-aminobutanoate transport via diffusion, mitochondria
   4-Aminobutanoate [cytoplasm] <=> 4-Aminobutanoate [mitochondrion]

8. Gamma-aminobutyric acid permease, mitochondrial
   4-Aminobutanoate [cytoplasm] + H+ [cytoplasm] => 4-Aminobutanoate [mitochondrion] + H+ [mitochondrion]

9. 4-Methyl-2-oxopentanoate transport via diffusion, mitochondria
   4-Methyl-2-oxopentanoate [cytoplasm] <=> 4-Methyl-2-oxopentanoate [mitochondrion]

10. 5-Formyltetrahydrofolate uptake carrier, mitochondria
   5-Formyltetrahydrofolate [cytoplasm] + H+ [cytoplasm] <=> 5-Formyltetrahydrofolate [mitochondrion] + H+ [mitochondrion]

11. 5-Methylthioadenosine transport via diffusion, mitochondria
   5-Methylthioadenosine [cytoplasm] <=> 5-Methylthioadenosine [mitochondrion]

12. Acetoacetate transport via diffusion, mitochondria
   Acetoacetate [cytoplasm] <=> Acetoacetate [mitochondrion]

13. Acetyl-CoA:CoA antiporter, mitochondrial
   Acetyl-CoA [cytoplasm] + CoA [mitochondrion] <=> Acetyl-CoA [mitochondrion] + CoA [cytoplasm]
   Genes: maker_Scaffold_645-augustus-gene-0.44

14. efflux pump for O-acetylserine, mitochondria
   O-Acetyl-L-serine [mitochondrion] => O-Acetyl-L-serine [cytoplasm]
   Genes: maker_Scaffold_1412-snap-gene-0.71

15. acetate transport, mitochondrial
   Acetate [cytoplasm] <=> Acetate [mitochondrion]

16. Equilibrative nucleoside transporter, mitochondrial
   Adenosine [cytoplasm] <=> Adenosine [mitochondrion]
   Genes: maker_Scaffold_995-augustus-gene-0.92

17. beta-alanine transport, mitochondria
   beta-Alanine [cytoplasm] <=> beta-Alanine [mitochondrion]

18. Neutral amino acid transporter (ala-L), mitochondrial
   L-Alanine [cytoplasm] + Sodium [cytoplasm] <=> L-Alanine [mitochondrion] + Sodium [mitochondrion]
   Genes: genemark_Scaffold_243-abinit-gene-0.28

19. Amino acid transporter (ala-L), mitochondrial
   L-Alanine [cytoplasm] + H+ [cytoplasm] <=> L-Alanine [mitochondrion] + H+ [mitochondrion]
   Genes: maker_Scaffold_97-snap-gene-0.144

20. Allantoin permease, mitochondrial
   Allantoin [cytoplasm] + H+ [cytoplasm] <=> Allantoin [mitochondrion] + 2 H+ [mitochondrion]

21. allantoate transport via diffusion, mitochondria
   Allantoate [cytoplasm] <=> Allantoate [mitochondrion]

22. S-Adenosylmethioninamine transport via diffusion, mitochondria
   S-Adenosylmethioninamine [cytoplasm] <=> S-Adenosylmethioninamine [mitochondrion]

23. S-Adenosyl-L-methionine reversible transport, mitochondrial
   S-Adenosyl-L-homocysteine [cytoplasm] + S-Adenosyl-L-methionine [mitochondrion] <=> S-Adenosyl-L-homocysteine [mitochondrion] + S-Adenosyl-L-methionine [cytoplasm]
   Genes: maker_Scaffold_1611-augustus-gene-0.43

24. Asparagine/Na+ symporter, mitochondrial
   L-Asparagine [cytoplasm] + Sodium [cytoplasm] <=> L-Asparagine [mitochondrion] + H+ [mitochondrion] + Sodium [mitochondrion]
   Genes: genemark_Scaffold_243-abinit-gene-0.28

25. Asparagine/H+ symporter, mitochondrial
   L-Asparagine [cytoplasm] + H+ [cytoplasm] <=> L-Asparagine [mitochondrion] + 2 H+ [mitochondrion]
   Genes: genemark_Scaffold_637-abinit-gene-0.24

26. Aspartate:Na+ symporter, mitochondrial
   L-Aspartate [cytoplasm] + Sodium [cytoplasm] <=> L-Aspartate [mitochondrion] + Sodium [mitochondrion]

27. Amino acid transporter (asp-L), mitochondrial
   L-Aspartate [cytoplasm] + H+ [cytoplasm] <=> L-Aspartate [mitochondrion] + H+ [mitochondrion]
   Genes: maker_Scaffold_313-snap-gene-0.153

28. ADP/ATP transporter, mitochondrial
   ADP [mitochondrion] + ATP [cytoplasm] + 3 H+ [mitochondrion] => ADP [cytoplasm] + ATP [mitochondrion] + 3 H+ [cytoplasm]
   Genes: genemark_Scaffold_637-abinit-gene-0.24 or maker_Scaffold_807-snap-gene-0.112

29. citrulline transport via diffusion, mitochondria
   L-Citrulline [cytoplasm] <=> L-Citrulline [mitochondrion]

30. CO2 transport, mitochondrial
   CO2 [cytoplasm] <=> CO2 [mitochondrion]

31. CoA transporter
   CoA [cytoplasm] <=> CoA [mitochondrion]
   Genes: maker_Scaffold_500-augustus-gene-0.35

32. Deoxynucleotide carrier (datp), mitochondrial
   dADP [cytoplasm] + dATP [mitochondrion] <=> dADP [mitochondrion] + dATP [cytoplasm]
   Genes: maker_Scaffold_651-snap-gene-0.170

33. Deoxynucleotide carrier (dctp), mitochondrial
   dCDP [cytoplasm] + dCTP [mitochondrion] <=> dCDP [mitochondrion] + dCTP [cytoplasm]
   Genes: maker_Scaffold_651-snap-gene-0.170

34. Deoxynucleotide carrier (dgtp), mitochondrial
   dGDP [cytoplasm] + dGTP [mitochondrion] <=> dGDP [mitochondrion] + dGTP [cytoplasm] + H+ [mitochondrion]
   Genes: maker_Scaffold_651-snap-gene-0.170

35. (S)-Dihydroorotate transport via diffusion, mitochondria
   (S)-Dihydroorotate [cytoplasm] <=> (S)-Dihydroorotate [mitochondrion] + H+ [mitochondrion]

36. D-lactate transport, mitochondrial
   H+ [cytoplasm] + D-Lactate [cytoplasm] <=> H+ [mitochondrion] + D-Lactate [mitochondrion]

37. Deoxynucleotide carrier (dttp), mitochondrial
   dTDP [cytoplasm] + dTTP [mitochondrion] <=> dTDP [mitochondrion] + dTTP [cytoplasm]
   Genes: maker_Scaffold_651-snap-gene-0.170

38. ethanol transport to mitochondria (diffusion)
   Ethanol [cytoplasm] <=> Ethanol [mitochondrion]

39. butanoyl-CoA transport (mitochondria)
   Butanoyl-CoA [cytoplasm] <=> Butanoyl-CoA [mitochondrion]

40. FADH2 transport, mitochondria
   FADH2 [cytoplasm] <=> FADH2 [mitochondrion]

41. FAD transport by free diffusion, mitochondria
   FAD [cytoplasm] <=> FAD [mitochondrion]

42. formate transport out via proton symport, mitochondrial
   Formate [mitochondrion] + H+ [mitochondrion] => Formate [cytoplasm] + H+ [cytoplasm]
   Genes: maker_Scaffold_134-augustus-gene-0.162

43. farnesyl pyrophosphate transport, mitochondria
   trans,trans-Farnesyl diphosphate [cytoplasm] <=> trans,trans-Farnesyl diphosphate [mitochondrion]

44. Vacuolar amino acid transporter (gln-L), mitochondrial
   L-Glutamine [cytoplasm] + H+ [cytoplasm] => L-Glutamine [mitochondrion] + H+ [mitochondrion]
   Genes: genemark_Scaffold_637-abinit-gene-0.24

45. glycolate transport, mitochondria
   Glycolate [cytoplasm] <=> Glycolate [mitochondrion]

46. Neutral amino acid transporter (gly), mitochondrial
   Glycine [cytoplasm] + Sodium [cytoplasm] <=> Glycine [mitochondrion] + Sodium [mitochondrion]
   Genes: genemark_Scaffold_243-abinit-gene-0.28

47. Amino acid transporter (gly), mitochondrial
   Glycine [cytoplasm] + H+ [cytoplasm] <=> Glycine [mitochondrion] + H+ [mitochondrion]
   Genes: maker_Scaffold_97-snap-gene-0.144

48. GMP transport, mitochondria
   GMP [cytoplasm] <=> GMP [mitochondrion] + H+ [mitochondrion]

49. hydrogen peroxide transport via diffusion, mitochondria
   Hydrogen peroxide [cytoplasm] <=> Hydrogen peroxide [mitochondrion]

50. H2O transport, mitochondrial
   H2O [cytoplasm] <=> H2O [mitochondrion]
   Genes: maker_Scaffold_899-augustus-gene-0.126

51. hydrogen transport, mitochondria
   H2 [cytoplasm] <=> H2 [mitochondrion]

52. hco3 transport, mitochondria
   H+ [cytoplasm] + Bicarbonate [cytoplasm] => H+ [mitochondrion] + Bicarbonate [mitochondrion]

53. homocysteine transport, mitochondria
   L-Homocysteine [cytoplasm] <=> L-Homocysteine [mitochondrion]

54. Hydroxymethylglutaryl-CoA reversible mitochondrial transport
   Hydroxymethylglutaryl-CoA [cytoplasm] <=> Hydroxymethylglutaryl-CoA [mitochondrion]

55. Vacuolar amino acid transporter (ile-L), mitochondrial
   H+ [cytoplasm] + L-Isoleucine [cytoplasm] <=> H+ [mitochondrion] + L-Isoleucine [mitochondrion]

56. Vacuolar amino acid transporter (leu-L), mitochondrial
   H+ [cytoplasm] + L-Leucine [cytoplasm] <=> H+ [mitochondrion] + L-Leucine [mitochondrion]

57. 5,10-Methenyltetrahydrofolate uptake carrier, mitochondria
   H+ [cytoplasm] + 5,10-Methenyltetrahydrofolate [cytoplasm] <=> H+ [mitochondrion] + 5,10-Methenyltetrahydrofolate [mitochondrion]
   Genes: maker_Scaffold_300-augustus-gene-0.50

58. methionine transport, mitochondria
   L-Methionine [cytoplasm] <=> L-Methionine [mitochondrion]

59. 5,10-Methylenetetrahydrofolate uptake carrier, mitochondria
   H+ [cytoplasm] + 5,10-Methylenetetrahydrofolate [cytoplasm] <=> H+ [mitochondrion] + 5,10-Methylenetetrahydrofolate [mitochondrion]
   Genes: maker_Scaffold_300-augustus-gene-0.50

60. Na+-translocating F-type ATPase, mitochondrial, EC 3.6.3.15, 3.6.3.7
   ATP [mitochondrion] + H2O [mitochondrion] + Sodium [mitochondrion] => ADP [mitochondrion] + H+ [mitochondrion] + Sodium [cytoplasm] + Phosphate [mitochondrion]
   Genes: maker_Scaffold_1766-augustus-gene-0.20 or (snap_masked_Scaffold_291-abinit-gene-0.19 and snap_masked_Scaffold_291-abinit-gene-0.6) or snap_masked_Scaffold_961-abinit-gene-0.3

61. Na+/H+ antiporter, mitochondrial
   H+ [mitochondrion] + Sodium [cytoplasm] <=> H+ [cytoplasm] + Sodium [mitochondrion]
   Genes: maker_Scaffold_208-augustus-gene-0.149

62. Voltage-sensitive Na+ channel, mitochondrial
   Sodium [cytoplasm] <=> Sodium [mitochondrion]
   Genes: maker_Scaffold_141-augustus-gene-0.146

63. nadh transport, mitochondrial
   NADH [cytoplasm] => NADH [mitochondrion]

64. nad transport, mitochondrial
   NAD+ [cytoplasm] <=> NAD+ [mitochondrion]

65. ammonia transport, mitochondria
   H+ [cytoplasm] + Ammonium [cytoplasm] <=> H+ [mitochondrion] + Ammonium [mitochondrion]

66. O2 transport (diffusion)
   O2 [cytoplasm] <=> O2 [mitochondrion]

67. Dicarboxylate/tricarboxylate carrier (oaa:icit), mitochondrial
   Isocitrate [mitochondrion] + Oxaloacetate [cytoplasm] <=> Isocitrate [cytoplasm] + Oxaloacetate [mitochondrion]
   Genes: maker_Scaffold_916-snap-gene-0.4

68. Dicarboxylate/tricarboxylate carrier (akg:icit), mitochondrial
   2-Oxoglutarate [cytoplasm] + Isocitrate [mitochondrion] <=> 2-Oxoglutarate [mitochondrion] + Isocitrate [cytoplasm]
   Genes: maker_Scaffold_916-snap-gene-0.4

69. 2-oxoglutarate transport to mitochondriat by sodium-ion symport
   2-Oxoglutarate [cytoplasm] + Sodium [cytoplasm] <=> 2-Oxoglutarate [mitochondrion] + Sodium [mitochondrion]

70. Dicarboxylate/tricarboxylate carrier (akg:cit), mitochondrial
   2-Oxoglutarate [cytoplasm] + Citrate [mitochondrion] <=> 2-Oxoglutarate [mitochondrion] + Citrate [cytoplasm]
   Genes: maker_Scaffold_916-snap-gene-0.4

71. Dicarboxylate/tricarboxylate carrier (mal:akg), mitochondrial
   2-Oxoglutarate [mitochondrion] + L-Malate [cytoplasm] <=> 2-Oxoglutarate [cytoplasm] + L-Malate [mitochondrion]
   Genes: maker_Scaffold_916-snap-gene-0.4

72. dicarboxylate transport, mitochondrial
   L-Malate [cytoplasm] + Succinate [mitochondrion] <=> L-Malate [mitochondrion] + Succinate [cytoplasm]

73. L-malate transport to mitochondria by sodium-ion symport
   L-Malate [cytoplasm] + Sodium [cytoplasm] <=> L-Malate [mitochondrion] + Sodium [mitochondrion]

74. Dicarboxylate/tricarboxylate carrier (mal:cit), mitochondrial
   Citrate [mitochondrion] + L-Malate [cytoplasm] <=> Citrate [cytoplasm] + L-Malate [mitochondrion]
   Genes: maker_Scaffold_916-snap-gene-0.4

75. Dicarboxylate/tricarboxylate carrier (cit:icit), mitochondrial
   Citrate [cytoplasm] + Isocitrate [mitochondrion] <=> Citrate [mitochondrion] + Isocitrate [cytoplasm]
   Genes: maker_Scaffold_916-snap-gene-0.4

76. Dicarboxylate/tricarboxylate carrier (oaa:cit), mitochondrial
   Citrate [mitochondrion] + Oxaloacetate [cytoplasm] => Citrate [cytoplasm] + Oxaloacetate [mitochondrion]
   Genes: maker_Scaffold_916-snap-gene-0.4

77. Dicarboxylate/tricarboxylate carrier (mal:icit), mitochondrial
   Isocitrate [mitochondrion] + L-Malate [cytoplasm] <=> Isocitrate [cytoplasm] + L-Malate [mitochondrion]
   Genes: maker_Scaffold_916-snap-gene-0.4

78. Dicarboxylate/tricarboxylate carrier (mal:oaa), mitochondrial
   L-Malate [mitochondrion] + Oxaloacetate [cytoplasm] => L-Malate [cytoplasm] + Oxaloacetate [mitochondrion]
   Genes: maker_Scaffold_916-snap-gene-0.4 Closed in the default model.

79. Succinate/fumarate antiporter, mitochondrial
   Fumarate [mitochondrion] + Succinate [cytoplasm] <=> Fumarate [cytoplasm] + Succinate [mitochondrion]
   Genes: maker_Scaffold_266-augustus-gene-0.182

80. Dicarboxylate/tricarboxylate carrier (oaa:akg), mitochondrial
   2-Oxoglutarate [mitochondrion] + Oxaloacetate [cytoplasm] => 2-Oxoglutarate [cytoplasm] + Oxaloacetate [mitochondrion]
   Genes: maker_Scaffold_916-snap-gene-0.4

81. protoheme transport (mitochondria)
   Protoheme [cytoplasm] <=> Protoheme [mitochondrion]

82. Phosphate carrier, mitochondrial
   Phosphate [cytoplasm] <=> Phosphate [mitochondrion]
   Genes: maker_Scaffold_591-augustus-gene-0.57

83. Pi:Na+ symporter, mitochondrial
   Sodium [cytoplasm] + Phosphate [cytoplasm] <=> Sodium [mitochondrion] + Phosphate [mitochondrion]
   Genes: genemark_Scaffold_132-abinit-gene-0.10 or maker_Scaffold_210-snap-gene-0.15

84. phosphate transport, mitochondrial
   H+ [cytoplasm] + Phosphate [cytoplasm] <=> H+ [mitochondrion] + Phosphate [mitochondrion]
   Genes: maker_Scaffold_708-augustus-gene-0.102 or genemark_Scaffold_132-abinit-gene-0.10 or maker_Scaffold_210-snap-gene-0.15

85. palmitoyl-CoA transport (mitochondria)
   Palmitoyl-CoA (n-C16:0CoA) [mitochondrion] <=> Palmitoyl-CoA (n-C16:0CoA) [cytoplasm]

86. pantothentate transport, mitochondria
   (R)-Pantothenate [cytoplasm] <=> (R)-Pantothenate [mitochondrion]

87. propanoate transport, mitochondria
   Propionate (n-C3:0) [cytoplasm] <=> Propionate (n-C3:0) [mitochondrion]

88. propanoyl-CoA transport, mitochondria
   Propanoyl-CoA [cytoplasm] <=> Propanoyl-CoA [mitochondrion]

89. Proline/Na+ symporter, mitochondrial
   Sodium [cytoplasm] + L-Proline [cytoplasm] <=> Sodium [mitochondrion] + L-Proline [mitochondrion]
   Genes: genemark_Scaffold_243-abinit-gene-0.28

90. Proline/H+ symporter, mitochondrial
   H+ [cytoplasm] + L-Proline [cytoplasm] <=> H+ [mitochondrion] + L-Proline [mitochondrion]
   Genes: genemark_Scaffold_243-abinit-gene-0.28

91. putrecine:proton symporter (irreversible), mitochondria
   H+ [cytoplasm] + Putrescine [cytoplasm] => H+ [mitochondrion] + Putrescine [mitochondrion]

92. pyruvate transport by free diffusion, mitochondrial
   Pyruvate [mitochondrion] => Pyruvate [cytoplasm]

93. Selenite transport via diffusion, mitochondria
   Selenite [cytoplasm] <=> Selenite [mitochondrion]

94. Neutral amino acid transporter (ser-L), mitochondrial
   Sodium [cytoplasm] + L-Serine [cytoplasm] <=> Sodium [mitochondrion] + L-Serine [mitochondrion]
   Genes: genemark_Scaffold_243-abinit-gene-0.28

95. Amino acid transporter (ser-L), mitochondrial
   H+ [cytoplasm] + L-Serine [cytoplasm] <=> H+ [mitochondrion] + L-Serine [mitochondrion]
   Genes: maker_Scaffold_97-snap-gene-0.144

96. Sulfate:Na+ symporter, mitochondrial
   Sodium [cytoplasm] + Sulfate [cytoplasm] <=> Sodium [mitochondrion] + Sulfate [mitochondrion]
   Genes: genemark_Scaffold_458-abinit-gene-0.18

97. spermidine:proton symporter (irreversible), mitochondria
   H+ [cytoplasm] + Spermidine [cytoplasm] => H+ [mitochondrion] + Spermidine [mitochondrion]

98. spermidine:proton antiporter (reversible), mitochondria
   H+ [mitochondrion] + Spermidine [cytoplasm] <=> H+ [cytoplasm] + Spermidine [mitochondrion]
   Genes: maker_Scaffold_782-augustus-gene-0.24 or maker_Scaffold_234-augustus-gene-0.204

99. Tetrahydrofolate uptake carrier, mitochondria
   H+ [cytoplasm] + 5,6,7,8-Tetrahydrofolate [cytoplasm] <=> H+ [mitochondrion] + 5,6,7,8-Tetrahydrofolate [mitochondrion]

100. Neutral amino acid transporter (thr-L), mitochondrial
   Sodium [cytoplasm] + L-Threonine [cytoplasm] <=> Sodium [mitochondrion] + L-Threonine [mitochondrion]
   Genes: genemark_Scaffold_243-abinit-gene-0.28

101. Amino acid transporter (thr-L), mitochondrial
   H+ [cytoplasm] + L-Threonine [cytoplasm] <=> H+ [mitochondrion] + L-Threonine [mitochondrion]
   Genes: maker_Scaffold_97-snap-gene-0.144

102. Thiosulfate porter, mitochondria, EC 3.6.3.25
   ATP [cytoplasm] + H2O [cytoplasm] + Thiosulfate [cytoplasm] => ADP [cytoplasm] + H+ [cytoplasm] + Phosphate [cytoplasm] + Thiosulfate [mitochondrion]
   Genes: genemark_Scaffold_1758-abinit-gene-0.4 and maker_Scaffold_325-snap-gene-0.220

103. Tyrosine permease, mitochondrial
   H+ [cytoplasm] + L-Tyrosine [cytoplasm] <=> H+ [mitochondrion] + L-Tyrosine [mitochondrion]
   Genes: genemark_Scaffold_637-abinit-gene-0.24

104. udp intracellular transport, mitochondria
   UDP [cytoplasm] <=> UDP [mitochondrion]

105. Urate permease, mitochondrial
   H+ [cytoplasm] + Urate [cytoplasm] <=> H+ [mitochondrion] + Urate [mitochondrion]
   Genes: maker_Scaffold_5-augustus-gene-0.195

106. Urea active transporter, mitochondrial
   Sodium [cytoplasm] + Urea [cytoplasm] <=> Sodium [mitochondrion] + Urea [mitochondrion]
   Genes: snap_masked_Scaffold_1283-abinit-gene-0.7

107. utp transport, mitochondria
   UTP [cytoplasm] <=> UTP [mitochondrion]

108. Amino acid transporter (val-L), mitochondrial
   H+ [cytoplasm] + L-Valine [cytoplasm] <=> H+ [mitochondrion] + L-Valine [mitochondrion]
   Genes: maker_Scaffold_97-snap-gene-0.144

109. arginine transport, mitochondria
   L-Arginine [cytoplasm] <=> L-Arginine [mitochondrion]

110. mitochondrial basic amino acid transporter, orn for arg-L
   L-Arginine [mitochondrion] + L-Ornithine [cytoplasm] <=> L-Arginine [cytoplasm] + L-Ornithine [mitochondrion]
   Genes: maker_Scaffold_225-augustus-gene-0.195

111. Glutamate:gamma-aminobutyrate antiporter, mitochondrial irreversible
   4-Aminobutanoate [cytoplasm] + L-Glutamate [mitochondrion] => 4-Aminobutanoate [mitochondrion] + L-Glutamate [cytoplasm]

112. Glutamate:Na+ symporter, mitochondrial
   L-Glutamate [cytoplasm] + Sodium [cytoplasm] <=> L-Glutamate [mitochondrion] + Sodium [mitochondrion]

113. Amino acid transporter (glu-L), mitochondrial
   L-Glutamate [cytoplasm] + H+ [cytoplasm] <=> L-Glutamate [mitochondrion] + H+ [mitochondrion]
   Genes: maker_Scaffold_313-snap-gene-0.153

Genes: maker_Scaffold_645-augustus-gene-0.44, maker_Scaffold_1412-snap-gene-0.71, maker_Scaffold_995-augustus-gene-0.92, maker_Scaffold_916-snap-gene-0.4, genemark_Scaffold_243-abinit-gene-0.28, maker_Scaffold_97-snap-gene-0.144, maker_Scaffold_1611-augustus-gene-0.43, genemark_Scaffold_637-abinit-gene-0.24, maker_Scaffold_313-snap-gene-0.153, maker_Scaffold_807-snap-gene-0.112, maker_Scaffold_500-augustus-gene-0.35, maker_Scaffold_651-snap-gene-0.170, maker_Scaffold_134-augustus-gene-0.162, maker_Scaffold_899-augustus-gene-0.126, maker_Scaffold_300-augustus-gene-0.50, maker_Scaffold_1766-augustus-gene-0.20, snap_masked_Scaffold_291-abinit-gene-0.19, snap_masked_Scaffold_291-abinit-gene-0.6, snap_masked_Scaffold_961-abinit-gene-0.3, maker_Scaffold_208-augustus-gene-0.149, maker_Scaffold_141-augustus-gene-0.146, maker_Scaffold_225-augustus-gene-0.195, maker_Scaffold_591-augustus-gene-0.57, genemark_Scaffold_132-abinit-gene-0.10, maker_Scaffold_210-snap-gene-0.15, maker_Scaffold_708-augustus-gene-0.102, genemark_Scaffold_458-abinit-gene-0.18, maker_Scaffold_782-augustus-gene-0.24, maker_Scaffold_234-augustus-gene-0.204, maker_Scaffold_266-augustus-gene-0.182, genemark_Scaffold_1758-abinit-gene-0.4, maker_Scaffold_325-snap-gene-0.220, maker_Scaffold_5-augustus-gene-0.195, snap_masked_Scaffold_1283-abinit-gene-0.7

Subsystem: Transport, mitochondria